Biosynthesis of cofactors - Gordonia sp. JH63 (part 2 of 2)
KEGG pathway goj01240
Organism: Gordonia sp. JH63 (Prokaryotes > Bacteria > Actinomycetota > Gordonia)
Projected from a reference pathway through KEGG orthologs, so not all of it need apply to this organism.

Cobalamin biosynthesis, cobyrinate a,c-diamide => cobalamin (module M00122, partly present):
(1) Cob(II)yrinate a,c diamide => Adenosyl cobyrinate a,c diamide. 2 ATP + 2 Cob(II)yrinate a,c diamide + [Reduced NADPH---hemoprotein reductase] <=> 2 Triphosphate + 2 Adenosyl cobyrinate a,c diamide + [Oxidized NADPH---hemoprotein reductase] (R12184, EC 2.5.1.17). Catalysed by cob(I)alamin adenosyltransferase: GR168_09090; cob(I)alamin adenosyltransferase: cobO (GR168_10110).
(2) Adenosyl cobyrinate a,c diamide => Adenosyl cobyrinate hexaamide. Adenosyl cobyrinate a,c diamide + 4 L-Glutamine + 4 ATP + 4 H2O <=> Adenosyl cobyrinate hexaamide + 4 L-Glutamate + 4 Orthophosphate + 4 ADP (R05225, EC 6.3.5.10). Catalysed by adenosylcobyric acid synthase: GR168_10075.
(3) Adenosyl cobyrinate hexaamide => Adenosyl cobinamide. ATP + Adenosyl cobyrinate hexaamide + (R)-1-Aminopropan-2-ol <=> ADP + Orthophosphate + Adenosyl cobinamide (R07302, EC 6.3.1.10). Catalysed by adenosylcobinamide-phosphate synthase: GR168_14910.
(4) Adenosyl cobinamide => Adenosyl cobinamide phosphate. Reaction R05221 or R06558. No gene is listed for this step.
* Alternative to steps 3-4: Adenosyl cobyrinate hexaamide => Adenosyl cobinamide phosphate. Adenosyl cobyrinate hexaamide + D-1-Aminopropan-2-ol O-phosphate + ATP <=> Adenosyl cobinamide phosphate + ADP + Orthophosphate (R06529, EC 6.3.1.10). Catalysed by adenosylcobinamide-phosphate synthase: GR168_14910.
(5) Adenosyl cobinamide phosphate => Adenosine-GDP-cobinamide. Reaction R05222. No gene is listed for this step.
(6) New starting compound: Dimethylbenzimidazole => N1-(5-Phospho-alpha-D-ribosyl)-5,6-dimethylbenzimidazole. Nicotinate D-ribonucleotide + Dimethylbenzimidazole <=> Nicotinate + N1-(5-Phospho-alpha-D-ribosyl)-5,6-dimethylbenzimidazole + H+ (R04148, EC 2.4.2.21). Catalysed by nicotinate-nucleotide--dimethylbenzimidazole phosphoribosyltransferase: cobT (GR168_14745).
(7) N1-(5-Phospho-alpha-D-ribosyl)-5,6-dimethylbenzimidazole => alpha-Ribazole. N1-(5-Phospho-alpha-D-ribosyl)-5,6-dimethylbenzimidazole + H2O <=> alpha-Ribazole + Orthophosphate (R04594, EC 3.1.3.73). Catalysed by alpha-ribazole phosphatase: GR168_14870.
(8) Adenosine-GDP-cobinamide + alpha-Ribazole => Cobamide coenzyme. Cobamide coenzyme + GMP <=> Adenosine-GDP-cobinamide + alpha-Ribazole (R05223, EC 2.7.8.26). Catalysed by adenosylcobinamide-GDP ribazoletransferase: GR168_14750.

De novo pyrimidine biosynthesis, glutamine (+ PRPP) => UMP (module M00051, partly present):
(1) L-Glutamine => Carbamoyl phosphate. 2 ATP + L-Glutamine + HCO3- + H2O <=> 2 ADP + Orthophosphate + L-Glutamate + Carbamoyl phosphate (R00575, EC 6.3.5.5). Catalysed by carbamoyl-phosphate synthase large subunit: carB (GR168_11075); carbamoyl-phosphate synthase small subunit: carA (GR168_11070).
(2) Carbamoyl phosphate => N-Carbamoyl-L-aspartate. Carbamoyl phosphate + L-Aspartate <=> Orthophosphate + N-Carbamoyl-L-aspartate (R01397, EC 2.1.3.2). Catalysed by aspartate carbamoyltransferase catalytic subunit: GR168_11055.
(3) N-Carbamoyl-L-aspartate => (S)-Dihydroorotate. (S)-Dihydroorotate + H2O <=> N-Carbamoyl-L-aspartate (R01993, EC 3.5.2.3). Catalysed by dihydroorotase: GR168_11060.
(4) (S)-Dihydroorotate => Orotate. (S)-Dihydroorotate + Quinone <=> Orotate + Hydroquinone (R01868, EC 1.3.5.2). Catalysed by dihydroorotate dehydrogenase: GR168_11540.
(5) Orotate + 5-Phospho-alpha-D-ribose 1-diphosphate => Orotidine 5'-phosphate. Orotidine 5'-phosphate + Diphosphate <=> Orotate + 5-Phospho-alpha-D-ribose 1-diphosphate (R01870, EC 2.4.2.10). Catalysed by orotate phosphoribosyltransferase: GR168_19155.
(6) Orotidine 5'-phosphate => UMP. Orotidine 5'-phosphate <=> UMP + CO2 (R00965, EC 4.1.1.23). Catalysed by orotidine-5'-phosphate decarboxylase: pyrF (GR168_11080).

Thiamine biosynthesis, prokaryotes, AIR (+ DXP/glycine) => TMP/TPP (module M00895, partly present):
(1) Sulfur-carrier protein => Adenylyl-[sulfur-carrier protein]. Reaction R07459. No gene is listed for this step.
(2) Adenylyl-[sulfur-carrier protein] => Thiocarboxy-[sulfur-carrier protein]. Reaction R07461. No gene is listed for this step.
(3) New starting compound: Glycine => Iminoglycine. Glycine + Oxygen <=> Iminoglycine + Hydrogen peroxide (R07463, EC 1.4.3.19). Catalysed by glycine oxidase: thiO (GR168_20640).
(4) 1-Deoxy-D-xylulose 5-phosphate + Iminoglycine + Thiocarboxy-[sulfur-carrier protein] => 2-[(2R,5Z)-2-Carboxy-4-methylthiazol-5(2H)-ylidene]ethyl phosphate. 1-Deoxy-D-xylulose 5-phosphate + Iminoglycine + Thiocarboxy-[sulfur-carrier protein] <=> 2-[(2R,5Z)-2-Carboxy-4-methylthiazol-5(2H)-ylidene]ethyl phosphate + Sulfur-carrier protein + 2 H2O (R10247, EC 2.8.1.10). Catalysed by thiazole synthase: thiG (GR168_20630).
(5) 2-[(2R,5Z)-2-Carboxy-4-methylthiazol-5(2H)-ylidene]ethyl phosphate => 2-(2-Carboxy-4-methylthiazol-5-yl)ethyl phosphate. Reaction R09977. No gene is listed for this step.
(6) New starting compound: Aminoimidazole ribotide => 4-Amino-2-methyl-5-(phosphooxymethyl)pyrimidine. Aminoimidazole ribotide + S-Adenosyl-L-methionine <=> 4-Amino-2-methyl-5-(phosphooxymethyl)pyrimidine + 5'-Deoxyadenosine + L-Methionine + Formate + CO (R03472, EC 4.1.99.17). Catalysed by phosphomethylpyrimidine synthase: thiC (GR168_02990).
(7) 4-Amino-2-methyl-5-(phosphooxymethyl)pyrimidine => 4-Amino-5-hydroxymethyl-2-methylpyrimidine diphosphate. ATP + 4-Amino-2-methyl-5-(phosphooxymethyl)pyrimidine <=> ADP + 4-Amino-5-hydroxymethyl-2-methylpyrimidine diphosphate (R04509, EC 2.7.4.7). Catalysed by hydroxymethylpyrimidine/phosphomethylpyrimidine kinase: thiD (GR168_02985).
(8) 4-Amino-5-hydroxymethyl-2-methylpyrimidine diphosphate + 2-(2-Carboxy-4-methylthiazol-5-yl)ethyl phosphate => Thiamin monophosphate. 4-Amino-5-hydroxymethyl-2-methylpyrimidine diphosphate + 2-(2-Carboxy-4-methylthiazol-5-yl)ethyl phosphate <=> Thiamin monophosphate + Diphosphate + CO2 (R10712, EC 2.5.1.3). Catalysed by thiamine-phosphate pyrophosphorylase: GR168_20645.
(9) Thiamin monophosphate => Thiamin diphosphate. ATP + Thiamin monophosphate <=> ADP + Thiamin diphosphate (R00617, EC 2.7.4.16). Catalysed by thiamine-monophosphate kinase: GR168_15480.

Pantothenate biosynthesis, valine/L-aspartate => pantothenate (module M00119, partly present):
(1) L-Valine <=> 3-Methyl-2-oxobutanoic acid. L-Valine + 2-Oxoglutarate <=> 3-Methyl-2-oxobutanoic acid + L-Glutamate (R01214, EC 2.6.1.42). Catalysed by branched-chain amino acid aminotransferase: GR168_14755.
(2) 3-Methyl-2-oxobutanoic acid => 2-Dehydropantoate. 5,10-Methylenetetrahydrofolate + 3-Methyl-2-oxobutanoic acid + H2O <=> Tetrahydrofolate + 2-Dehydropantoate (R01226, EC 2.1.2.11). Catalysed by 3-methyl-2-oxobutanoate hydroxymethyltransferase: panB (GR168_14845).
(3) 2-Dehydropantoate => (R)-Pantoate. Reaction R02472. No gene is listed for this step.
(4) New starting compound: L-Aspartate => beta-Alanine. L-Aspartate <=> beta-Alanine + CO2 (R00489, EC 4.1.1.11). Catalysed by aspartate 1-decarboxylase: GR168_18870.
(5) (R)-Pantoate + beta-Alanine => Pantothenate. ATP + (R)-Pantoate + beta-Alanine <=> AMP + Diphosphate + Pantothenate (R02473, EC 6.3.2.1). Catalysed by pantoate--beta-alanine ligase: GR168_18875.

Molybdenum cofactor biosynthesis, GTP => molybdenum cofactor (module M00880, partly present):
(1) GTP => (8S)-3',8-Cyclo-7,8-dihydroguanosine 5'-triphosphate. GTP + S-Adenosyl-L-methionine + Reduced acceptor <=> (8S)-3',8-Cyclo-7,8-dihydroguanosine 5'-triphosphate + 5'-Deoxyadenosine + L-Methionine + Acceptor (R09394, EC 4.1.99.22). Catalysed by GTP 3',8-cyclase: moaA (GR168_05820).
(2) (8S)-3',8-Cyclo-7,8-dihydroguanosine 5'-triphosphate => Precursor Z. (8S)-3',8-Cyclo-7,8-dihydroguanosine 5'-triphosphate + H2O <=> Precursor Z + Diphosphate (R11372, EC 4.6.1.17). Catalysed by cyclic pyranopterin monophosphate synthase: moaC (GR168_05795).
(3) Precursor Z => Molybdopterin. Precursor Z + 2 Thiocarboxy-[sulfur-carrier protein] <=> Molybdopterin + 2 Sulfur-carrier protein (R09395, EC 2.8.1.12). Catalysed by molybdopterin synthase catalytic subunit: GR168_05805.
(4) Molybdopterin => Adenylated molybdopterin. Reaction R09726. No gene is listed for this step.
(5) Adenylated molybdopterin => Molybdoenzyme molybdenum cofactor. Adenylated molybdopterin + Molybdate <=> Molybdoenzyme molybdenum cofactor + AMP + H2O (R09735, EC 2.10.1.1). Catalysed by molybdopterin molybdotransferase: GR168_03195, GR168_06700.

C1-unit interconversion, prokaryotes (module M00140, partly present):
(1) Tetrahydrofolate => 5,10-Methylenetetrahydrofolate. 5,10-Methylenetetrahydrofolate + Glycine + H2O <=> Tetrahydrofolate + L-Serine (R00945, EC 2.1.2.1). Catalysed by glycine hydroxymethyltransferase: GR168_07745, GR168_09030.
(2) 5,10-Methylenetetrahydrofolate <=> 5,10-Methenyltetrahydrofolate. 5,10-Methylenetetrahydrofolate + NADP+ <=> 5,10-Methenyltetrahydrofolate + NADPH (R01220, EC 1.5.1.5). Catalysed by methylenetetrahydrofolate dehydrogenase (NADP+) / methenyltetrahydrofolate cyclohydrolase: GR168_08120.
(3) 5,10-Methenyltetrahydrofolate <=> 10-Formyltetrahydrofolate. 5,10-Methenyltetrahydrofolate + H2O <=> 10-Formyltetrahydrofolate + H+ (R01655, EC 3.5.4.9). Catalysed by methylenetetrahydrofolate dehydrogenase (NADP+) / methenyltetrahydrofolate cyclohydrolase: GR168_08120.
(4) 10-Formyltetrahydrofolate => Tetrahydrofolate. Reaction R00943. No gene is listed for this step.

Further reactions:
* Cobalt-sirohydrochlorin => Cobalt-factor III. Cobalt-sirohydrochlorin + S-Adenosyl-L-methionine <=> Cobalt-factor III + S-Adenosyl-L-homocysteine (R05808, EC 2.1.1.151). Catalysed by precorrin-2 C20-methyltransferase / precorrin-3B C17-methyltransferase: GR168_11775.
* Cobalt-precorrin 4 => Cobalt-precorrin 5A. Cobalt-precorrin 4 + S-Adenosyl-L-methionine <=> Cobalt-precorrin 5A + S-Adenosyl-L-homocysteine (R05810, EC 2.1.1.271). Catalysed by precorrin-4/cobalt-precorrin-4 C11-methyltransferase: cobM.
* Cobalt-precorrin 6 => Cobalt-dihydro-precorrin 6. Cobalt-precorrin 6 + NADH + H+ <=> Cobalt-dihydro-precorrin 6 + NAD+ (R05812, EC 1.3.1.106). Catalysed by precorrin-6A/cobalt-precorrin-6A reductase: GR168_11770.
* Cobalt-dihydro-precorrin 6 => Cobalt-precorrin 7. Cobalt-dihydro-precorrin 6 + S-Adenosyl-L-methionine <=> Cobalt-precorrin 7 + S-Adenosyl-L-homocysteine + CO2 (R07774, EC 2.1.1.196). Catalysed by precorrin-6B C5,15-methyltransferase / cobalt-precorrin-6B C5,C15-methyltransferase: cbiE.
* Cobalt-precorrin 7 => Cobalt-precorrin 8. Cobalt-precorrin 7 + S-Adenosyl-L-methionine <=> Cobalt-precorrin 8 + S-Adenosyl-L-homocysteine (R07775, EC 2.1.1.289). Catalysed by precorrin-6B C5,15-methyltransferase / cobalt-precorrin-6B C5,C15-methyltransferase: cbiE.
* Cobalt-precorrin 8 <=> Cobyrinate (R05814, EC 5.4.99.60). Catalysed by precorrin-8X/cobalt-precorrin-8 methylmutase: GR168_11780.
* Cobyrinate => Cob(II)yrinate a,c diamide. Cobyrinate + 2 L-Glutamine + 2 ATP + 2 H2O <=> Cob(II)yrinate a,c diamide + 2 L-Glutamate + 2 ADP + 2 Orthophosphate (R05815, EC 6.3.5.11). Catalysed by cobyrinic acid a,c-diamide synthase: GR168_10115.
* Malonyl-[acp] methyl ester => 3-Ketoglutaryl-[acp] methyl ester. Malonyl-[acp] methyl ester + Malonyl-[acyl-carrier protein] <=> 3-Ketoglutaryl-[acp] methyl ester + CO2 + Acyl-carrier protein (R10115, EC 2.3.1.179). Catalysed by 3-oxoacyl-[acyl-carrier-protein] synthase II: GR168_12355.
* 3-Ketoglutaryl-[acp] methyl ester => 3-Hydroxyglutaryl-[acp] methyl ester. 3-Ketoglutaryl-[acp] methyl ester + NADPH + H+ <=> 3-Hydroxyglutaryl-[acp] methyl ester + NADP+ (R10116, EC 1.1.1.100). Catalysed by 3-oxoacyl-[acyl-carrier protein] reductase: fabG (GR168_07030), GR168_07145, GR168_08480, GR168_18085, GR168_20840.
* Glutaryl-[acp] methyl ester => 3-Ketopimeloyl-[acp] methyl ester. Glutaryl-[acp] methyl ester + Malonyl-[acyl-carrier protein] <=> 3-Ketopimeloyl-[acp] methyl ester + CO2 + Acyl-carrier protein (R10119, EC 2.3.1.179). Catalysed by 3-oxoacyl-[acyl-carrier-protein] synthase II: GR168_12355.
* 3-Ketopimeloyl-[acp] methyl ester => 3-Hydroxypimeloyl-[acp] methyl ester. 3-Ketopimeloyl-[acp] methyl ester + NADPH + H+ <=> 3-Hydroxypimeloyl-[acp] methyl ester + NADP+ (R10120, EC 1.1.1.100). Catalysed by 3-oxoacyl-[acyl-carrier protein] reductase: fabG, GR168_07145, GR168_08480, GR168_18085, GR168_20840.
* 2-Methoxy-6-all-trans-polyprenyl-1,4-benzoquinol => 5-Methoxy-2-methyl-3-(all-trans-polyprenyl)benzene-1,4-diol. S-Adenosyl-L-methionine + 2-Methoxy-6-all-trans-polyprenyl-1,4-benzoquinol <=> S-Adenosyl-L-homocysteine + 5-Methoxy-2-methyl-3-(all-trans-polyprenyl)benzene-1,4-diol (R09737, EC 2.1.1.201). Catalysed by demethylmenaquinone methyltransferase / 2-methoxy-6-polyprenyl-1,4-benzoquinol methylase: GR168_05075.
* D-Fructose 6-phosphate => D-Mannose 6-phosphate. D-Mannose 6-phosphate <=> D-Fructose 6-phosphate (R00772, EC 5.3.1.8). Catalysed by mannose-6-phosphate isomerase: manA (GR168_15900).
* D-Mannose 1-phosphate => GDP-mannose. GTP + D-Mannose 1-phosphate <=> Diphosphate + GDP-mannose (R00885, EC 2.7.7.13). Catalysed by mannose-1-phosphate guanylyltransferase: GR168_08715.
* D-Glucose 1-phosphate => UDP-glucose. UTP + D-Glucose 1-phosphate <=> Diphosphate + UDP-glucose (R00289, EC 2.7.7.9). Catalysed by UTP--glucose-1-phosphate uridylyltransferase: GR168_06695.
* UDP-glucose => UDP-glucuronate. UDP-glucose + H2O + 2 NAD+ <=> UDP-glucuronate + 2 NADH + 2 H+ (R00286, EC 1.1.1.22). Catalysed by UDPglucose 6-dehydrogenase: GR168_20460.
* 2-Oxo-3-hydroxy-4-phosphobutanoate <=> O-Phospho-4-hydroxy-L-threonine. O-Phospho-4-hydroxy-L-threonine + 2-Oxoglutarate <=> 2-Oxo-3-hydroxy-4-phosphobutanoate + L-Glutamate (R05085, EC 2.6.1.52). Catalysed by phosphoserine aminotransferase: GR168_05945.
* Pyridoxine phosphate => Pyridoxal phosphate. Pyridoxine phosphate + Oxygen <=> Hydrogen peroxide + Pyridoxal phosphate (R00278, EC 1.4.3.5). Catalysed by pyridoxamine 5'-phosphate oxidase: pdxH (GR168_05965), GR168_19630.
* (2S)-2-Phospholactate => (2S)-Lactyl-2-diphospho-5'-guanosine. (2S)-2-Phospholactate + GTP <=> (2S)-Lactyl-2-diphospho-5'-guanosine + Diphosphate (R09397, EC 2.7.7.68). Catalysed by 2-phospho-L-lactate/phosphoenolpyruvate guanylyltransferase: cofC (GR168_15500).
* (2S)-Lactyl-2-diphospho-5'-guanosine + 7,8-Didemethyl-8-hydroxy-5-deazariboflavin => Coenzyme F420-0. 7,8-Didemethyl-8-hydroxy-5-deazariboflavin + (2S)-Lactyl-2-diphospho-5'-guanosine <=> Coenzyme F420-0 + GMP (R09398, EC 2.7.8.28). Catalysed by LPPG:FO 2-phospho-L-lactate transferase: GR168_15925.
* 3-Aminopropanal => beta-Alanine. 3-Aminopropanal + NAD+ + H2O <=> beta-Alanine + NADH + H+ (R00904, EC 1.2.1.3). Catalysed by aldehyde dehydrogenase (NAD+): GR168_04440, GR168_07450, GR168_18125.
* 8-Amino-7-(carboxyamino)nonanoate => Dethiobiotin. 8-Amino-7-(carboxyamino)nonanoate + ATP <=> Dethiobiotin + ADP + Orthophosphate (R12934, EC 6.3.3.3). Catalysed by dethiobiotin synthetase: bioD.
* D-Ribose 5-phosphate + D-Glyceraldehyde 3-phosphate + L-Glutamine => Pyridoxal phosphate. D-Ribose 5-phosphate + D-Glyceraldehyde 3-phosphate + L-Glutamine <=> Pyridoxal phosphate + L-Glutamate + 3 H2O + Orthophosphate (R10089, EC 4.3.3.6). Catalysed by pyridoxal 5'-phosphate synthase pdxS subunit: pdxS (GR168_10855); pyridoxal 5'-phosphate synthase pdxT subunit: pdxT (GR168_10880).
* Chorismate => 4-Amino-4-deoxychorismate. Chorismate + L-Glutamine <=> 4-Amino-4-deoxychorismate + L-Glutamate (R01716, EC 2.6.1.85). Catalysed by para-aminobenzoate synthetase component II: GR168_00155; para-aminobenzoate synthetase component I: GR168_06905; para-aminobenzoate synthetase: pabB (GR168_13465).
* 4-Amino-4-deoxychorismate => 4-Aminobenzoate. 4-Amino-4-deoxychorismate <=> 4-Aminobenzoate + Pyruvate (R05553, EC 4.1.3.38). Catalysed by 4-amino-4-deoxychorismate lyase: GR168_04415.
* Phylloquinone => Phylloquinol. Phylloquinone + NADH + H+ <=> Phylloquinol + NAD+ (R03816, EC 1.6.5.2). Catalysed by NAD(P)H dehydrogenase (quinone): wrbA (GR168_00275); NAD(P)H dehydrogenase (quinone): GR168_15105.
* Heme => Heme O. Heme + H2O + trans,trans-Farnesyl diphosphate <=> Heme O + Diphosphate (R07411, EC 2.5.1.141). Catalysed by heme o synthase: GR168_11275.
* GTP => 7,8-Dihydroneopterin 3'-triphosphate. GTP + H2O <=> 7,8-Dihydroneopterin 3'-triphosphate + Formate (R00424, EC 3.5.4.16). Catalysed by GTP cyclohydrolase IA: folE.
* 4-Methyl-5-(2-phosphooxyethyl)thiazole + 4-Amino-5-hydroxymethyl-2-methylpyrimidine diphosphate => Thiamin monophosphate. 4-Amino-5-hydroxymethyl-2-methylpyrimidine diphosphate + 4-Methyl-5-(2-phosphooxyethyl)thiazole <=> Diphosphate + Thiamin monophosphate (R03223, EC 2.5.1.3). Catalysed by thiamine-phosphate pyrophosphorylase: GR168_20645.
* Menaquinone => Menaquinol. Menaquinone + H+ + NADH <=> Menaquinol + NAD+ (R02964, EC 1.6.5.2). Catalysed by NAD(P)H dehydrogenase (quinone): wrbA; NAD(P)H dehydrogenase (quinone): GR168_15105.
* NAD+ => NADP+. ATP + NAD+ <=> ADP + NADP+ (R00104, EC 2.7.1.23). Catalysed by NAD+ kinase: GR168_13560.
* Dihydrofolate <=> Folate. Dihydrofolate + NAD+ <=> Folate + NADH + H+ (R02235, EC 1.5.1.3). Catalysed by dihydrofolate reductase: GR168_10315.
* Folate => Tetrahydrofolate. Tetrahydrofolate + 2 NAD+ <=> Folate + 2 NADH + 2 H+ (R00937, EC 1.5.1.3). Catalysed by dihydrofolate reductase: GR168_10315.
* Tetrahydrofolate <=> THF-L-glutamate. ATP + Tetrahydrofolate + L-Glutamate <=> ADP + Orthophosphate + THF-L-glutamate (R00942, EC 6.3.2.17). Catalysed by dihydrofolate synthase / folylpolyglutamate synthase: GR168_09730.
* Folate => Tetrahydrofolate. Tetrahydrofolate + 2 NADP+ <=> Folate + 2 NADPH + 2 H+ (R00940, EC 1.5.1.3). Catalysed by dihydrofolate reductase: GR168_10315.
* Dihydrofolate <=> Folate. Dihydrofolate + NADP+ <=> Folate + NADPH + H+ (R02236, EC 1.5.1.3). Catalysed by dihydrofolate reductase: GR168_10315.
* Thiamine => 5-(2-Hydroxyethyl)-4-methylthiazole + 4-Amino-5-hydroxymethyl-2-methylpyrimidine. Thiamine + H2O <=> 4-Amino-5-hydroxymethyl-2-methylpyrimidine + 5-(2-Hydroxyethyl)-4-methylthiazole + H+ (R02133, EC 3.5.99.2). Catalysed by thiaminase (transcriptional activator TenA): GR168_05120.
* 4-Amino-5-hydroxymethyl-2-methylpyrimidine => 4-Amino-2-methyl-5-(phosphooxymethyl)pyrimidine. ATP + 4-Amino-5-hydroxymethyl-2-methylpyrimidine <=> ADP + 4-Amino-2-methyl-5-(phosphooxymethyl)pyrimidine (R03471, EC 2.7.1.49). Catalysed by hydroxymethylpyrimidine/phosphomethylpyrimidine kinase: thiD.
* Enzyme N6-(dihydrolipoyl)lysine <=> Enzyme N6-(lipoyl)lysine. Enzyme N6-(dihydrolipoyl)lysine + NAD+ <=> Enzyme N6-(lipoyl)lysine + NADH + H+ (R07618, EC 1.8.1.4). Catalysed by dihydrolipoyl dehydrogenase: lpdA (GR168_03505), lpdA (GR168_21965).
* Pyridoxal <=> Pyridoxal phosphate. ATP + Pyridoxal <=> ADP + Pyridoxal phosphate (R00174, EC 2.7.1.35). Catalysed by pyridoxine kinase: GR168_12435.
* L-Methionine => S-Adenosyl-L-methionine. Orthophosphate + Diphosphate + S-Adenosyl-L-methionine <=> ATP + L-Methionine + H2O (R00177, EC 2.5.1.6). Catalysed by S-adenosylmethionine synthetase: GR168_11130.
* Nicotinamide => Nicotinate. Nicotinamide + H2O <=> Nicotinate + Ammonia (R01268, EC 3.5.1.19). Catalysed by nicotinamidase/pyrazinamidase: GR168_09210.
* Nicotinate => Nicotinate D-ribonucleotide. Nicotinate D-ribonucleotide + Diphosphate + ADP + Orthophosphate <=> Nicotinate + 5-Phospho-alpha-D-ribose 1-diphosphate + ATP + H2O + H+ (R01724, EC 6.3.4.21). Catalysed by nicotinate phosphoribosyltransferase: GR168_09215.
* Cob(I)alamin => Cobamide coenzyme. ATP + Cob(I)alamin <=> Triphosphate + Cobamide coenzyme (R01492, EC 2.5.1.17). Catalysed by cob(I)alamin adenosyltransferase: GR168_09090; cob(I)alamin adenosyltransferase: cobO.
* Pyridoxine <=> Pyridoxine phosphate. ATP + Pyridoxine <=> ADP + Pyridoxine phosphate (R01909, EC 2.7.1.35). Catalysed by pyridoxine kinase: GR168_12435.
* L-Cysteine => [Enzyme]-S-sulfanylcysteine. [Enzyme]-cysteine + L-Cysteine <=> [Enzyme]-S-sulfanylcysteine + L-Alanine (R07460, EC 2.8.1.7). Catalysed by cysteine desulfurase: GR168_15710.
* Reduced FMN => Dimethylbenzimidazole. Reduced FMN + Oxygen <=> Dimethylbenzimidazole + D-Erythrose 4-phosphate + H2O (R09083, EC 1.13.11.79). Catalysed by 5,6-dimethylbenzimidazole synthase: bluB (GR168_09940).
* 7,8-Dihydrobiopterin => Tetrahydrobiopterin. Tetrahydrobiopterin + NADP+ <=> 7,8-Dihydrobiopterin + NADPH + H+ (R11765, EC 1.5.1.3). Catalysed by dihydrofolate reductase: GR168_10315.
* THF-polyglutamate <=> THF-polyglutamate. ATP + THF-polyglutamate(n) + L-Glutamate <=> ADP + Orthophosphate + THF-polyglutamate(n+1) (R04241, EC 6.3.2.17). Catalysed by dihydrofolate synthase / folylpolyglutamate synthase: GR168_09730.

Modules complete in this genome:
* Tetrahydrofolate biosynthesis, GTP => THF (M00126)
* Adenine ribonucleotide biosynthesis, IMP => ADP,ATP (M00049)
* Pyrimidine ribonucleotide biosynthesis, UMP => UDP/UTP,CDP/CTP (M00052)
* NAD biosynthesis, aspartate => quinolinate => NAD (M00115)
* Coenzyme A biosynthesis, pantothenate => CoA (M00120)
* Biotin biosynthesis, pimeloyl-ACP/CoA => biotin (M00123)
* Siroheme biosynthesis, glutamyl-tRNA => siroheme (M00846)
* Lipoic acid biosynthesis, plants and bacteria, octanoyl-ACP => dihydrolipoyl-E2/H (M00881)
* Heme biosynthesis, bacteria, glutamyl-tRNA => coproporphyrin III => heme (M00926)
* Pyridoxal phosphate biosynthesis, R5P + glyceraldehyde-3P + glutamine => pyridoxal-P (M00916)
